SRR9205538.asm1 (Gibbons-Lab/2021_microbiome_course_data): Metabolite Repair
Organism: an organism or community that the file does not name
8 reactions and 1 gene.
The model file names no subsystems; reactions are grouped by the subsystem or pathway that their identifiers have in BiGG, VMH, KEGG or MetaCyc, so a group may be only a fragment of its pathway.

1. NADH hydratase
   H2O + NADH → (R)-NADHX  (cytosol)
   Genes: k141_10_29 (can also be spontaneous)

2. NADHX epimerase
   Adenosine 5'-(3-{5-[(2S)-5-carbamoyl-2-hydroxy-3,4-dihydropyridin-1-yl]-5-deoxy-?-D-ribofuranosyl} dihydrogen diphosphate) ⇌ (R)-NADHX  (cytosol)

3. NADH hydratase
   H2O + NADH → Adenosine 5'-(3-{5-[(2S)-5-carbamoyl-2-hydroxy-3,4-dihydropyridin-1-yl]-5-deoxy-?-D-ribofuranosyl} dihydrogen diphosphate)  (cytosol)
   Genes: k141_10_29 (can also be spontaneous)

4. NADHX dehydratase
   ADP + Adenosine 5'-(3-{5-[(2S)-5-carbamoyl-2-hydroxy-3,4-dihydropyridin-1-yl]-5-deoxy-?-D-ribofuranosyl} dihydrogen diphosphate) → AMP + H+ + NADH + Phosphate  (cytosol)

5. NADPH hydratase
   H2O + NADPH → (R)-NADPHX  (cytosol)
   Genes: k141_10_29 (can also be spontaneous)

6. NADPHX epimerase
   (R)-NADPHX ⇌ (S)-NADPHX  (cytosol)

7. NADPHX dehydratase
   ADP + (S)-NADPHX → AMP + H+ + NADPH + Phosphate  (cytosol)

8. NADPH hydratase
   H2O + NADPH → (S)-NADPHX  (cytosol)
   Genes: k141_10_29 (can also be spontaneous)